A KEGG organism pathway
Organism: Planococcus halotolerans (Prokaryotes > Bacteria > Bacilli > Planococcus)
Genes are placed on KEGG's reference pathway by orthology. The organism may not use every step.
Only part of this genome's gene assignments is listed here. (part 6 of 7)

Further reactions:
- 2-(alpha-Hydroxypropyl)thiamine diphosphate <=> Enzyme N6-(S-propyldihydrolipoyl)lysine. 2-(alpha-Hydroxypropyl)thiamine diphosphate + Enzyme N6-(lipoyl)lysine <=> Enzyme N6-(S-propyldihydrolipoyl)lysine + Thiamin diphosphate (R10997, EC 1.2.4.4). Catalysed by 2-oxoisovalerate dehydrogenase E1 component subunit alpha: DNR44_012715; 2-oxoisovalerate dehydrogenase E1 component subunit beta: DNR44_012710.
- (S)-3-Methyl-2-oxopentanoic acid <=> L-Isoleucine. L-Isoleucine + NAD+ + H2O <=> (S)-3-Methyl-2-oxopentanoic acid + Ammonia + NADH + H+ (R02196, EC 1.4.1.9). Catalysed by leucine dehydrogenase: DNR44_012730.
- (S)-3-Methyl-2-oxopentanoic acid <=> [Dihydrolipoyllysine-residue (2-methylpropanoyl)transferase] S-(2-methylbutanoyl)dihydrolipoyllysine. (S)-3-Methyl-2-oxopentanoic acid + Enzyme N6-(lipoyl)lysine <=> [Dihydrolipoyllysine-residue (2-methylpropanoyl)transferase] S-(2-methylbutanoyl)dihydrolipoyllysine + CO2 (R04225, EC 1.2.4.4). Catalysed by 2-oxoisovalerate dehydrogenase E1 component subunit alpha: DNR44_012715; 2-oxoisovalerate dehydrogenase E1 component subunit beta: DNR44_012710.
- (S)-2-Methylbutanoyl-CoA <=> [Dihydrolipoyllysine-residue (2-methylpropanoyl)transferase] S-(2-methylbutanoyl)dihydrolipoyllysine. (S)-2-Methylbutanoyl-CoA + Enzyme N6-(dihydrolipoyl)lysine <=> CoA + [Dihydrolipoyllysine-residue (2-methylpropanoyl)transferase] S-(2-methylbutanoyl)dihydrolipoyllysine (R03174, EC 2.3.1.168). Catalysed by 2-oxoisovalerate dehydrogenase E2 component (dihydrolipoyl transacylase): DNR44_012705.
- alpha-D-Glucose <=> D-Fructose (R00878, EC 5.3.1.5). Catalysed by xylose isomerase: xylA (DNR44_000295).
- D-Fructose 1-phosphate <=> Glycerone phosphate. D-Fructose 1-phosphate <=> Glycerone phosphate + D-Glyceraldehyde (R02568, EC 4.1.2.13). Catalysed by fructose-bisphosphate aldolase, class I: DNR44_016485; fructose-bisphosphate aldolase, class II: DNR44_007595.
- D-Fructose 1-phosphate <=> D-Fructose 1,6-bisphosphate. ATP + D-Fructose 1-phosphate <=> ADP + D-Fructose 1,6-bisphosphate (R13203, EC 2.7.1.56). Catalysed by 1-phosphofructokinase: pfkB (DNR44_011985).
- D-Fructose <=> D-Fructose 1-phosphate. Protein N(pi)-phospho-L-histidine + D-Fructose <=> Protein histidine + D-Fructose 1-phosphate (R03232, EC 2.7.1.202). Catalysed by fructose PTS system EIIBC or EIIC component: DNR44_011990.
- alpha-D-Glucose <=> beta-D-Glucose (R01602, EC 5.1.3.3). Catalysed by aldose 1-epimerase: DNR44_000270.
- beta-D-Glucose <=> beta-D-Glucose 6-phosphate. ATP + beta-D-Glucose <=> ADP + beta-D-Glucose 6-phosphate (R01600, EC 2.7.1.2). Catalysed by glucokinase: DNR44_016180.
- alpha-D-Glucose <=> Dextrin. Dextrin + H2O <=> D-Glucose + Dextrin (R01791, EC 3.2.1.10). Catalysed by oligo-1,6-glucosidase: DNR44_016185.
- CTP <=> CMP. CTP + H2O <=> CMP + Diphosphate (R00515, EC 3.6.1.-). Catalysed by nucleoside triphosphate pyrophosphatase: maf (DNR44_013500).
- CMP <=> Cytidine. CMP + H2O <=> Cytidine + Orthophosphate (R00511, EC 3.1.3.5). Catalysed by 5'-nucleotidase: DNR44_014905.
- Cytidine <=> Uridine. Cytidine + H2O <=> Uridine + Ammonia (R01878, EC 3.5.4.5). Catalysed by cytidine deaminase: DNR44_013085.
- Cytidine <=> Cytosine. Cytidine + Orthophosphate <=> Cytosine + alpha-D-Ribose 1-phosphate (R02296, EC 2.4.2.2). Catalysed by pyrimidine-nucleoside phosphorylase: DNR44_010920.
- CMP <=> Cytidine. ATP + Cytidine <=> ADP + CMP (R00513, EC 2.7.1.48). Catalysed by uridine kinase: DNR44_004805, DNR44_005925, DNR44_013270.
- CMP <=> Cytidine. UTP + Cytidine <=> UDP + CMP (R00516). Catalysed by uridine kinase: DNR44_004805, DNR44_005925, DNR44_013270.
- CMP <=> Cytidine. GTP + Cytidine <=> GDP + CMP (R00517, EC 2.7.1.48). Catalysed by uridine kinase: DNR44_004805, DNR44_005925, DNR44_013270.
- CMP <=> Cytidine. dATP + Cytidine <=> dADP + CMP (R01548). Catalysed by uridine kinase: DNR44_004805, DNR44_005925, DNR44_013270.
- CMP <=> Cytidine. dGTP + Cytidine <=> dGDP + CMP (R02091). Catalysed by uridine kinase: DNR44_004805, DNR44_005925, DNR44_013270.
- CMP <=> Cytidine. dCTP + Cytidine <=> dCDP + CMP (R02371). Catalysed by uridine kinase: DNR44_004805, DNR44_005925, DNR44_013270.
- CMP <=> Cytidine. dUTP + Cytidine <=> dUDP + CMP (R02372). Catalysed by uridine kinase: DNR44_004805, DNR44_005925, DNR44_013270.
- CDP <=> CMP. ATP + CMP <=> ADP + CDP (R00512, EC 2.7.4.25). Catalysed by CMP/dCMP kinase: DNR44_011040.
- dUDP <=> dUMP. ATP + dUMP <=> ADP + dUDP (R02098, EC 2.7.4.9). Catalysed by dTMP kinase: DNR44_003515.
- dUMP <=> dCMP. dCMP + H2O <=> dUMP + Ammonia (R01663, EC 3.5.4.12). Catalysed by dCMP deaminase: DNR44_013195.
- L-Lysine <=> L-2-Aminoadipate 6-semialdehyde. L-Lysine + NAD+ + H2O <=> L-2-Aminoadipate 6-semialdehyde + NADH + Ammonia + H+ (R00446, EC 1.4.1.18). Catalysed by lysine 6-dehydrogenase: DNR44_007165.
- 5-Aminopentanoate <=> D-Proline (R02825, EC 1.21.4.1). Catalysed by D-proline reductase (dithiol) PrdB: DNR44_005140, DNR44_016870.
- Glutaryl-CoA <=> Glutaconyl-1-CoA. Glutaryl-CoA + Acceptor <=> Glutaconyl-1-CoA + Reduced acceptor (R05579, EC 1.3.99.32). Catalysed by glutaryl-CoA dehydrogenase (non-decarboxylating): DNR44_007170.
- D-Lysine <=> 6-Amino-2-oxohexanoate. D-Lysine + 2-Oxo acid <=> 6-Amino-2-oxohexanoate + D-Amino acid (R02851, EC 2.6.1.21). Catalysed by D-alanine transaminase: dat.
- L-Serine <=> D-Serine (R00589, EC 5.1.1.10). Catalysed by amino-acid racemase: DNR44_005935.
- D-Serine <=> Pyruvate. D-Serine <=> Pyruvate + Ammonia (R00221, EC 4.3.1.18). Catalysed by D-serine dehydratase: DNR44_010275.
- L-Serine <=> Dehydroalanine. L-Serine <=> Dehydroalanine + H2O (R00590, EC 4.3.1.17). Catalysed by L-serine dehydratase: sdaAB, sdaAA.
- L-Serine <=> 5,10-Methylenetetrahydromethanopterin. L-Serine + 5,6,7,8-Tetrahydromethanopterin <=> 5,10-Methylenetetrahydromethanopterin + Glycine + H2O (R09099, EC 2.1.2.1). Catalysed by glycine hydroxymethyltransferase: DNR44_007660.
- Uroporphyrinogen I <=> Coproporphyrinogen I. Uroporphyrinogen I <=> Coproporphyrinogen I + 4 CO2 (R04972, EC 4.1.1.37). Catalysed by uroporphyrinogen decarboxylase: hemE.
- Heme <=> Heme O. Heme + H2O + trans,trans-Farnesyl diphosphate <=> Heme O + Diphosphate (R07411, EC 2.5.1.141). Catalysed by heme o synthase: DNR44_001645, DNR44_009635.
- Heme O <=> Heme A. Heme O + H2O + 2 Acceptor <=> Heme A + 2 Reduced acceptor (R07412, EC 1.17.99.9). Catalysed by heme a synthase: DNR44_009630.
- Hydroxyproline <=> L-1-Pyrroline-3-hydroxy-5-carboxylate. Hydroxyproline + NAD+ <=> L-1-Pyrroline-3-hydroxy-5-carboxylate + NADH + H+ (R03291, EC 1.5.1.2). Catalysed by pyrroline-5-carboxylate reductase: proC.
- Hydroxyproline <=> L-1-Pyrroline-3-hydroxy-5-carboxylate. Hydroxyproline + NADP+ <=> L-1-Pyrroline-3-hydroxy-5-carboxylate + NADPH + H+ (R03293, EC 1.5.1.2). Catalysed by pyrroline-5-carboxylate reductase: proC.
- alpha-D-Ribose 1-phosphate <=> D-Ribose 5-phosphate (R01057, EC 5.4.2.2, 5.4.2.7). Catalysed by phosphoglucomutase: DNR44_015520; phosphopentomutase: deoB (DNR44_010915).
- UMP <=> UTP. UTP + H2O <=> UMP + Diphosphate (R00662, EC 3.6.1.-). Catalysed by nucleoside triphosphate pyrophosphatase: maf.
- UMP <=> Uridine. UMP + H2O <=> Uridine + Orthophosphate (R00963, EC 3.1.3.5). Catalysed by 5'-nucleotidase: DNR44_014905.
- UMP <=> Uracil. UMP + Diphosphate <=> Uracil + 5-Phospho-alpha-D-ribose 1-diphosphate (R00966, EC 2.4.2.9). Catalysed by uracil phosphoribosyltransferase: DNR44_007670; pyrimidine operon attenuation protein / uracil phosphoribosyltransferase: pyrR (DNR44_009880).
- UMP <=> Uridine. UTP + Uridine <=> UDP + UMP (R00967). Catalysed by uridine kinase: DNR44_004805, DNR44_005925, DNR44_013270.
- UMP <=> Uridine. GTP + Uridine <=> GDP + UMP (R00968, EC 2.7.1.48). Catalysed by uridine kinase: DNR44_004805, DNR44_005925, DNR44_013270.
- UMP <=> Uridine. ITP + Uridine <=> IDP + UMP (R00970). Catalysed by uridine kinase: DNR44_004805, DNR44_005925, DNR44_013270.
- UMP <=> Uridine. dGTP + Uridine <=> dGDP + UMP (R01880). Catalysed by uridine kinase: DNR44_004805, DNR44_005925, DNR44_013270.
- UMP <=> Uridine. dTTP + Uridine <=> dTDP + UMP (R02097). Catalysed by uridine kinase: DNR44_004805, DNR44_005925, DNR44_013270.
- UMP <=> Uridine. dCTP + Uridine <=> dCDP + UMP (R02327). Catalysed by uridine kinase: DNR44_004805, DNR44_005925, DNR44_013270.
- UMP <=> Uridine. dUTP + Uridine <=> dUDP + UMP (R02332). Catalysed by uridine kinase: DNR44_004805, DNR44_005925, DNR44_013270.
- Thiamin diphosphate <=> Thiamin monophosphate. Thiamin diphosphate + H2O <=> Thiamin monophosphate + Orthophosphate (R00615, EC 3.6.1.-). Catalysed by ribosome biogenesis GTPase / thiamine phosphate phosphatase: rsgA.
- Thiamin diphosphate <=> Thiamin triphosphate. Thiamin diphosphate + ADP <=> Thiamin triphosphate + AMP (R11319, EC 2.7.4.3). Catalysed by adenylate kinase: DNR44_002900.
- Inositol 1-phosphate <=> myo-Inositol. Inositol 1-phosphate + H2O <=> myo-Inositol + Orthophosphate (R01185, EC 3.1.3.25). Catalysed by myo-inositol-1(or 4)-monophosphatase: DNR44_009580.
- Menaquinone <=> Menaquinol. Menaquinone + H+ + NADH <=> Menaquinol + NAD+ (R02964, EC 1.6.5.2). Catalysed by NAD(P)H dehydrogenase (quinone): wrbA (DNR44_001245); NAD(P)H dehydrogenase (quinone): DNR44_017105.
- 2-Polyprenyl-6-methoxy-1,4-benzoquinone <=> 2-Polyprenyl-3-methyl-6-methoxy-1,4-benzoquinone. 2-Polyprenyl-6-methoxy-1,4-benzoquinone + S-Adenosyl-L-methionine <=> 2-Polyprenyl-3-methyl-6-methoxy-1,4-benzoquinone + S-Adenosyl-L-homocysteine (R08774). Catalysed by demethylmenaquinone methyltransferase / 2-methoxy-6-polyprenyl-1,4-benzoquinol methylase: DNR44_011100.
- Links Ubiquinol and Ubiquinone. 2 Ubiquinol + Oxygen + 4 H+ <=> 2 Ubiquinone + 2 H2O + 4 H+ (R11325, EC 7.1.1.7). Catalysed by cytochrome bd ubiquinol oxidase subunit I: DNR44_015940; cytochrome bd ubiquinol oxidase subunit II: DNR44_015935.
- L-Homocysteine <=> Hydrogen sulfide. L-Homocysteine + H2O <=> Hydrogen sulfide + Ammonia + 2-Oxobutanoate (R01283, EC 4.4.1.2). Catalysed by cystathionine gamma-lyase / homocysteine desulfhydrase: DNR44_007335.
- meso-2,6-Diaminoheptanedioate <=> UDP-N-acetylmuramoyl-L-alanyl-gamma-D-glutamyl-meso-2,6-diaminopimelate. ATP + UDP-N-acetylmuramoyl-L-alanyl-D-glutamate + meso-2,6-Diaminoheptanedioate <=> ADP + Orthophosphate + UDP-N-acetylmuramoyl-L-alanyl-gamma-D-glutamyl-meso-2,6-diaminopimelate (R02788, EC 6.3.2.13). Catalysed by UDP-N-acetylmuramoyl-L-alanyl-D-glutamate--2,6-diaminopimelate ligase: DNR44_001365, DNR44_001685, DNR44_010890.
- UDP-N-acetylmuramoyl-L-alanyl-gamma-D-glutamyl-meso-2,6-diaminopimelate <=> UDP-N-acetylmuramoyl-L-alanyl-D-glutamyl-6-carboxy-L-lysyl-D-alanyl-D-alanine. ATP + UDP-N-acetylmuramoyl-L-alanyl-gamma-D-glutamyl-meso-2,6-diaminopimelate + D-Alanyl-D-alanine <=> ADP + Orthophosphate + UDP-N-acetylmuramoyl-L-alanyl-D-glutamyl-6-carboxy-L-lysyl-D-alanyl-D-alanine (R04617, EC 6.3.2.10). Catalysed by UDP-N-acetylmuramoyl-tripeptide--D-alanyl-D-alanine ligase: murF (DNR44_000810).
- UDP-N-acetylmuramoyl-L-alanyl-D-glutamyl-6-carboxy-L-lysyl-D-alanyl-D-alanine <=> Undecaprenyl-diphospho-N-acetylmuramoyl-L-alanyl-D-glutamyl-meso-2,6-diaminopimeloyl-D-alanyl-D-alanine. UDP-N-acetylmuramoyl-L-alanyl-D-glutamyl-6-carboxy-L-lysyl-D-alanyl-D-alanine + di-trans,poly-cis-Undecaprenyl phosphate <=> UMP + Undecaprenyl-diphospho-N-acetylmuramoyl-L-alanyl-D-glutamyl-meso-2,6-diaminopimeloyl-D-alanyl-D-alanine (R05630, EC 2.7.8.13). Catalysed by phospho-N-acetylmuramoyl-pentapeptide-transferase: DNR44_009800.
- Undecaprenyl-diphospho-N-acetylmuramoyl-L-alanyl-D-glutamyl-meso-2,6-diaminopimeloyl-D-alanyl-D-alanine <=> Undecaprenyl-diphospho-N-acetylmuramoyl-(N-acetylglucosamine)-L-alanyl-D-glutamyl-meso-2,6-diaminopimeloyl-D-alanyl-D-alanine. Undecaprenyl-diphospho-N-acetylmuramoyl-L-alanyl-D-glutamyl-meso-2,6-diaminopimeloyl-D-alanyl-D-alanine + UDP-N-acetyl-alpha-D-glucosamine <=> Undecaprenyl-diphospho-N-acetylmuramoyl-(N-acetylglucosamine)-L-alanyl-D-glutamyl-meso-2,6-diaminopimeloyl-D-alanyl-D-alanine + UDP (R05032, EC 2.4.1.227). Catalysed by UDP-N-acetylglucosamine--N-acetylmuramyl-(pentapeptide) pyrophosphoryl-undecaprenol N-acetylglucosamine transferase: DNR44_011535.
- Sucrose <=> D-Glucose + D-Fructose. Sucrose + H2O <=> D-Fructose + D-Glucose (R00801, EC 3.2.1.10, 3.2.1.20). Catalysed by oligo-1,6-glucosidase: DNR44_016185; alpha-glucosidase: DNR44_016135, DNR44_016150.
- alpha,alpha-Trehalose <=> D-Glucose. alpha,alpha-Trehalose + Orthophosphate <=> D-Glucose + beta-D-Glucose 1-phosphate (R02727, EC 2.4.1.64). Catalysed by alpha,alpha-trehalose phosphorylase: DNR44_000375.
- D-Glucuronolactone <=> D-Glucarate. D-Glucuronolactone + NAD+ + 2 H2O <=> D-Glucarate + NADH + H+ (R02957, EC 1.2.1.3). Catalysed by aldehyde dehydrogenase (NAD+): DNR44_009275.
- D-Glucarate <=> 5-Dehydro-4-deoxy-D-glucarate. D-Glucarate <=> 5-Dehydro-4-deoxy-D-glucarate + H2O (R02752, EC 4.2.1.40). Catalysed by glucarate dehydratase: gudD (DNR44_005670).
- 5-Dehydro-4-deoxy-D-glucarate <=> 2,5-Dioxopentanoate. 5-Dehydro-4-deoxy-D-glucarate <=> 2,5-Dioxopentanoate + H2O + CO2 (R02279, EC 4.2.1.41). Catalysed by 5-dehydro-4-deoxyglucarate dehydratase: kdgD (DNR44_005660).
- 2,5-Dioxopentanoate <=> 2-Oxoglutarate. 2,5-Dioxopentanoate + NAD+ + H2O <=> 2-Oxoglutarate + NADH + H+ (R11768, EC 1.2.1.-). Catalysed by alpha-ketoglutaric semialdehyde dehydrogenase: DNR44_005665, DNR44_007160.
- D-Glucarate <=> 2-Dehydro-3-deoxy-D-glucarate. D-Glucarate <=> 2-Dehydro-3-deoxy-D-glucarate + H2O (R08056, EC 4.2.1.40). Catalysed by glucarate dehydratase: gudD.
- O-Succinyl-L-homoserine <=> 2-Oxobutanoate. O-Succinyl-L-homoserine + H2O <=> 2-Oxobutanoate + Succinate + Ammonia (R00999, EC 2.5.1.48). Catalysed by cystathionine gamma-synthase: DNR44_008980, DNR44_017150.
- O-Succinyl-L-homoserine <=> L-Homocysteine. O-Succinyl-L-homoserine + Hydrogen sulfide <=> L-Homocysteine + Succinate (R01288, EC 2.5.1.48). Catalysed by cystathionine gamma-synthase: DNR44_008980, DNR44_017150.
- Indole-3-acetaldehyde <=> Indole-3-acetate. Indole-3-acetaldehyde + NAD+ + H2O <=> Indole-3-acetate + NADH + H+ (R02678, EC 1.2.1.3). Catalysed by aldehyde dehydrogenase (NAD+): DNR44_009275.
- (Indol-3-yl)acetamide <=> Indole-3-acetate. (Indol-3-yl)acetamide + H2O <=> Indole-3-acetate + Ammonia (R03096, EC 3.5.1.4). Catalysed by amidase: DNR44_005355, DNR44_006510, DNR44_008380, DNR44_015920, DNR44_017225.
- L-Formylkynurenine <=> Formylanthranilate. L-Formylkynurenine + H2O <=> Formylanthranilate + L-Alanine (R03936, EC 3.7.1.3). Catalysed by kynureninase: kynU.
- Formylanthranilate <=> Anthranilate. Formylanthranilate + H2O <=> Formate + Anthranilate (R00988, EC 3.5.1.9). Catalysed by arylformamidase: DNR44_015450.
- Anthranilate <=> L-Kynurenine. L-Kynurenine + H2O <=> Anthranilate + L-Alanine (R00987, EC 3.7.1.3). Catalysed by kynureninase: kynU.
- 3-Hydroxyanthranilate <=> Cinnavalininate. 2 3-Hydroxyanthranilate + 4 Oxygen <=> Cinnavalininate + 2 Superoxide + 2 Hydrogen peroxide + 2 H+ (R02670, EC 1.11.1.6). Catalysed by catalase: DNR44_001790, DNR44_002000, DNR44_006280, DNR44_006965.
- Nicotinate D-ribonucleotide <=> Nicotinate. Nicotinate D-ribonucleotide + Diphosphate + ADP + Orthophosphate <=> Nicotinate + 5-Phospho-alpha-D-ribose 1-diphosphate + ATP + H2O + H+ (R01724, EC 6.3.4.21). Catalysed by nicotinate phosphoribosyltransferase: DNR44_016125.
- Nicotinate D-ribonucleotide <=> Nicotinate D-ribonucleoside. Nicotinate D-ribonucleotide + H2O <=> Nicotinate D-ribonucleoside + Orthophosphate (R03346, EC 3.1.3.5). Catalysed by 5'-nucleotidase: DNR44_014905.
- Nicotinate D-ribonucleoside <=> Nicotinate. Nicotinate D-ribonucleoside + Orthophosphate <=> Nicotinate + alpha-D-Ribose 1-phosphate + H+ (R02295, EC 2.4.2.1). Catalysed by purine-nucleoside phosphorylase: deoD.
- NAD+ <=> NADP+. ATP + NAD+ <=> ADP + NADP+ (R00104, EC 2.7.1.23). Catalysed by NAD+ kinase: DNR44_009190.
- dGDP <=> dGTP. dGTP + Pyruvate <=> dGDP + Phosphoenolpyruvate (R01858, EC 2.7.1.40). Catalysed by pyruvate kinase: pyk.
- dGDP <=> dGMP. ATP + dGMP <=> ADP + dGDP (R02090, EC 2.7.4.8). Catalysed by guanylate kinase: DNR44_010310.
- dCDP <=> dCMP. ATP + dCMP <=> ADP + dCDP (R01665, EC 2.7.4.25). Catalysed by CMP/dCMP kinase: DNR44_011040.
- 4-Methyl-2-oxopentanoate <=> L-Leucine. L-Leucine + H2O + NAD+ <=> 4-Methyl-2-oxopentanoate + Ammonia + NADH + H+ (R01088, EC 1.4.1.9). Catalysed by leucine dehydrogenase: DNR44_012730.
- Links Enzyme N6-(lipoyl)lysine + 4-Methyl-2-oxopentanoate and [Dihydrolipoyllysine-residue (2-methylpropanoyl)transferase] S-(3-methylbutanoyl)dihydrolipoyllysine. 4-Methyl-2-oxopentanoate + Enzyme N6-(lipoyl)lysine <=> [Dihydrolipoyllysine-residue (2-methylpropanoyl)transferase] S-(3-methylbutanoyl)dihydrolipoyllysine + CO2 (R01702, EC 1.2.4.4). Catalysed by 2-oxoisovalerate dehydrogenase E1 component subunit alpha: DNR44_012715; 2-oxoisovalerate dehydrogenase E1 component subunit beta: DNR44_012710.
- L-Alanine <=> Pyruvate. L-Alanine + NAD+ + H2O <=> Pyruvate + Ammonia + NADH + H+ (R00396, EC 1.4.1.1). Catalysed by alanine dehydrogenase: ald (DNR44_014160).
- L-Alanine <=> D-Alanine (R00401, EC 5.1.1.1). Catalysed by alanine racemase: alr (DNR44_000775).
- 2,3-Dihydroxytoluene <=> 2-Hydroxy-6-keto-2,4-heptadienoate. 2,3-Dihydroxytoluene + Oxygen <=> 2-Hydroxy-6-keto-2,4-heptadienoate (R04089, EC 1.13.11.2). Catalysed by catechol 2,3-dioxygenase: DNR44_001455.
- N(omega)-Hydroxyarginine <=> Nitric oxide. 2 N(omega)-Hydroxyarginine + Reduced flavodoxin + 2 Oxygen <=> 2 L-Citrulline + 2 Nitric oxide + Oxidized flavodoxin + 2 H2O (R11713, EC 1.14.14.47). Catalysed by nitric-oxide synthase, bacterial: DNR44_006850.
- 4-Guanidinobutanamide <=> 4-Guanidinobutanoate. 4-Guanidinobutanamide + H2O <=> 4-Guanidinobutanoate + Ammonia (R03180, EC 3.5.1.4). Catalysed by amidase: DNR44_005355, DNR44_006510, DNR44_008380, DNR44_015920, DNR44_017225.
- L-Arginine <=> D-Arginine (R00567, EC 5.1.1.10). Catalysed by amino-acid racemase: DNR44_005935.
- D-Arginine <=> 5-Guanidino-2-oxopentanoate. D-Arginine + 2-Oxo acid <=> 5-Guanidino-2-oxopentanoate + D-Amino acid (R02924, EC 2.6.1.21). Catalysed by D-alanine transaminase: dat.
- L-Arginine <=> N(omega)-Hydroxyarginine. 2 L-Arginine + 2 Reduced flavodoxin + 2 Oxygen <=> 2 N(omega)-Hydroxyarginine + 2 Oxidized flavodoxin + 2 H2O (R11712, EC 1.14.14.47). Catalysed by nitric-oxide synthase, bacterial: DNR44_006850.
- L-Citrulline <=> L-Arginine. 2 L-Arginine + 3 Reduced flavodoxin + 4 Oxygen <=> 2 L-Citrulline + 2 Nitric oxide + 3 Oxidized flavodoxin + 4 H2O (R11711, EC 1.14.14.47). Catalysed by nitric-oxide synthase, bacterial: DNR44_006850.
- Indole <=> L-Tryptophan. L-Serine + Indole <=> L-Tryptophan + H2O (R00674, EC 4.2.1.20). Catalysed by tryptophan synthase alpha chain: DNR44_001065; tryptophan synthase beta chain: trpB.
- Pyridoxamine phosphate <=> Pyridoxamine. ATP + Pyridoxamine <=> ADP + Pyridoxamine phosphate (R02493, EC 2.7.1.35). Catalysed by pyridoxine kinase: thiD.
- D-Glucono-1,5-lactone <=> beta-D-Glucose. beta-D-Glucose + NAD+ <=> D-Glucono-1,5-lactone + NADH + H+ (R01520, EC 1.1.1.47). Catalysed by glucose 1-dehydrogenase: DNR44_002310.
- D-Glucono-1,5-lactone <=> beta-D-Glucose. beta-D-Glucose + NADP+ <=> D-Glucono-1,5-lactone + NADPH + H+ (R01521, EC 1.1.1.47). Catalysed by glucose 1-dehydrogenase: DNR44_002310.
- D-Gluconic acid <=> 6-Phospho-D-gluconate. ATP + D-Gluconic acid <=> ADP + 6-Phospho-D-gluconate (R01737, EC 2.7.1.12). Catalysed by gluconokinase: gntK (DNR44_004205).
- 2-Dehydro-3-deoxy-D-gluconate <=> (4S)-4,6-Dihydroxy-2,5-dioxohexanoate. 2-Dehydro-3-deoxy-D-gluconate + NAD+ <=> (4S)-4,6-Dihydroxy-2,5-dioxohexanoate + NADH + H+ (R01542, EC 1.1.1.127). Catalysed by 2-dehydro-3-deoxy-D-gluconate 5-dehydrogenase: kduD (DNR44_005375).
- O-Phospho-L-serine <=> L-Cysteine. O-Phospho-L-serine + Hydrogen sulfide <=> L-Cysteine + Orthophosphate (R07274, EC 2.5.1.47). Catalysed by cysteine synthase: cysK.
- Thiamine <=> 5-(2-Hydroxyethyl)-4-methylthiazole + 4-Amino-5-hydroxymethyl-2-methylpyrimidine. Thiamine + H2O <=> 4-Amino-5-hydroxymethyl-2-methylpyrimidine + 5-(2-Hydroxyethyl)-4-methylthiazole + H+ (R02133, EC 3.5.99.2). Catalysed by thiaminase (transcriptional activator TenA): tenA (DNR44_003955).
- 4-Amino-5-aminomethyl-2-methylpyrimidine <=> 4-Amino-5-hydroxymethyl-2-methylpyrimidine. 4-Amino-5-aminomethyl-2-methylpyrimidine + H2O <=> 4-Amino-5-hydroxymethyl-2-methylpyrimidine + Ammonia (R09993, EC 3.5.99.2). Catalysed by thiaminase (transcriptional activator TenA): tenA.
- Thymine <=> Thymidine. Thymidine + Orthophosphate <=> Thymine + 2-Deoxy-D-ribose 1-phosphate (R01570, EC 2.4.2.2). Catalysed by pyrimidine-nucleoside phosphorylase: DNR44_010920.
- Thymidine <=> dTMP. ATP + Thymidine <=> ADP + dTMP (R01567, EC 2.7.1.21). Catalysed by thymidine kinase: DNR44_007625.
- dTTP <=> dTMP. dTTP + H2O <=> dTMP + Diphosphate (R11323, EC 3.6.1.-). Catalysed by nucleoside triphosphate pyrophosphatase: maf.
- Thymidine <=> dTMP. dTMP + H2O <=> Thymidine + Orthophosphate (R01569, EC 3.1.3.5). Catalysed by 5'-nucleotidase: DNR44_014905.
- 7,8-Diaminononanoate <=> 8-Amino-7-(carboxyamino)nonanoate. 7,8-Diaminononanoate + CO2 <=> 8-Amino-7-(carboxyamino)nonanoate (R12933, EC 6.3.3.3). Catalysed by dethiobiotin synthetase: bioD.
- 3-Hydroxypimeloyl-CoA <=> 3-Oxopimeloyl-CoA. 3-Hydroxypimeloyl-CoA + NAD+ <=> 3-Oxopimeloyl-CoA + NADH + H+ (R05305, EC 1.1.1.35). Catalysed by 3-hydroxyacyl-CoA dehydrogenase: DNR44_014995.
- 3-Oxopimeloyl-CoA <=> Glutaryl-CoA. 3-Oxopimeloyl-CoA + CoA <=> Glutaryl-CoA + Acetyl-CoA (R05586, EC 2.3.1.16). Catalysed by acetyl-CoA acyltransferase: DNR44_001095, DNR44_014990.
- Biotin <=> Biotinyl-5'-AMP. ATP + Biotin <=> Diphosphate + Biotinyl-5'-AMP (R01074, EC 6.3.4.15). Catalysed by BirA family transcriptional regulator, biotin operon repressor / biotin---[acetyl-CoA-carboxylase] ligase: DNR44_011210.
- Biotinyl-5'-AMP <=> Holo-[carboxylase]. Biotinyl-5'-AMP + Apo-[carboxylase] <=> AMP + Holo-[carboxylase] (R05145, EC 6.3.4.15). Catalysed by BirA family transcriptional regulator, biotin operon repressor / biotin---[acetyl-CoA-carboxylase] ligase: DNR44_011210.
- HCO3- <=> CO2. HCO3- + H+ <=> CO2 + H2O (R10092, EC 4.2.1.1). Catalysed by carbonic anhydrase: DNR44_015855.
- Starch <=> Dextrin. Starch <=> Dextrin + Maltose (R02112, EC 3.2.1.133). Catalysed by cyclomaltodextrinase / maltogenic alpha-amylase / neopullulanase: DNR44_009035.
- Cyclomaltodextrin <=> Maltodextrin. Cyclomaltodextrin + H2O <=> Maltodextrin (R03122, EC 3.2.1.54). Catalysed by cyclomaltodextrinase / maltogenic alpha-amylase / neopullulanase: DNR44_009035.
- Maltodextrin <=> Maltose. Maltodextrin + H2O <=> Maltose (R11262, EC 3.2.1.133). Catalysed by cyclomaltodextrinase / maltogenic alpha-amylase / neopullulanase: DNR44_009035.
- Maltose <=> D-Glucose. Maltose + H2O <=> 2 D-Glucose (R00028, EC 3.2.1.20). Catalysed by alpha-glucosidase: DNR44_016135, DNR44_016150.
- Tetrahydrobiopterin <=> 7,8-Dihydrobiopterin. Tetrahydrobiopterin + NADP+ <=> 7,8-Dihydrobiopterin + NADPH + H+ (R11765, EC 1.5.1.3). Catalysed by dihydrofolate reductase: DNR44_011470.
- Reduced FMN <=> FMN. Reduced FMN + NADP+ <=> FMN + NADPH + H+ (R05706, EC 1.5.1.38). Catalysed by FMN reductase: DNR44_007295, DNR44_017100; FMN reductase (NADPH): nfsA (DNR44_001295).
- S-(Hydroxymethyl)glutathione <=> S-Formylglutathione. S-(Hydroxymethyl)glutathione + NAD+ <=> S-Formylglutathione + NADH + H+ (R06983, EC 1.1.1.284). Catalysed by S-(hydroxymethyl)glutathione dehydrogenase / alcohol dehydrogenase: DNR44_007190.
- 5-Oxoproline <=> L-Glutamate. ATP + 5-Oxoproline + 2 H2O <=> ADP + Orthophosphate + L-Glutamate (R00251, EC 3.5.2.9). Catalysed by 5-oxoprolinase (ATP-hydrolysing) subunit A: pxpA (DNR44_002345).
- Propanoate <=> Propanoyl-CoA. ATP + Propanoate + CoA <=> AMP + Diphosphate + Propanoyl-CoA (R00925, EC 6.2.1.1). Catalysed by acetyl-CoA synthetase: DNR44_014215, acsA.
- D-Tagatose 6-phosphate <=> D-Tagatose 1,6-bisphosphate. D-Tagatose 6-phosphate + ATP <=> D-Tagatose 1,6-bisphosphate + ADP (R03236, EC 2.7.1.11). Catalysed by 6-phosphofructokinase 1: pfkA.
- D-Tagatose 6-phosphate <=> D-Tagatose 1,6-bisphosphate. CTP + D-Tagatose 6-phosphate <=> CDP + D-Tagatose 1,6-bisphosphate (R03237, EC 2.7.1.11). Catalysed by 6-phosphofructokinase 1: pfkA.
- D-Tagatose 6-phosphate <=> D-Tagatose 1,6-bisphosphate. UTP + D-Tagatose 6-phosphate <=> UDP + D-Tagatose 1,6-bisphosphate (R03238, EC 2.7.1.11). Catalysed by 6-phosphofructokinase 1: pfkA.
- D-Tagatose 6-phosphate <=> D-Tagatose 1,6-bisphosphate. ITP + D-Tagatose 6-phosphate <=> IDP + D-Tagatose 1,6-bisphosphate (R03239, EC 2.7.1.11). Catalysed by 6-phosphofructokinase 1: pfkA.
- myo-Inositol 4-phosphate <=> myo-Inositol. myo-Inositol 4-phosphate + H2O <=> myo-Inositol + Orthophosphate (R01186, EC 3.1.3.25). Catalysed by myo-inositol-1(or 4)-monophosphatase: DNR44_009580.
- 4-Aminobutyraldehyde <=> 4-Aminobutanoate. 4-Aminobutyraldehyde + NADP+ + H2O <=> 4-Aminobutanoate + NADPH + H+ (R01986, EC 1.2.1.3). Catalysed by aldehyde dehydrogenase (NAD+): DNR44_009275.
- 4-Aminobutyraldehyde <=> 4-Aminobutanoate. 4-Aminobutyraldehyde + NAD+ + H2O <=> 4-Aminobutanoate + NADH + H+ (R02549, EC 1.2.1.3). Catalysed by aldehyde dehydrogenase (NAD+): DNR44_009275.
- 5-Hydroxy-N-formylkynurenine <=> 5-Hydroxykynurenine. 5-Hydroxy-N-formylkynurenine + H2O <=> 5-Hydroxykynurenine + Formate (R04911, EC 3.5.1.9). Catalysed by arylformamidase: DNR44_015450.
- 3,4-Dihydroxymandelaldehyde <=> 3,4-Dihydroxyphenylethyleneglycol. 3,4-Dihydroxyphenylethyleneglycol + NAD+ <=> 3,4-Dihydroxymandelaldehyde + NADH + H+ (R04880, EC 1.1.1.1). Catalysed by S-(hydroxymethyl)glutathione dehydrogenase / alcohol dehydrogenase: DNR44_007190.
- N-Methylhydantoin <=> N-Carbamoylsarcosine. ATP + N-Methylhydantoin + 2 H2O <=> ADP + Orthophosphate + N-Carbamoylsarcosine (R03187, EC 3.5.2.14). Catalysed by N-methylhydantoinase A: DNR44_000010; N-methylhydantoinase B: DNR44_000005.
- L-Glutamate 5-semialdehyde <=> L-Glutamate. L-Glutamate 5-semialdehyde + NAD+ + H2O <=> L-Glutamate + NADH + H+ (R00245, EC 1.2.1.88). Catalysed by 1-pyrroline-5-carboxylate dehydrogenase: pruA.
- 3'-Phosphoadenylyl sulfate <=> Adenylyl sulfate. 3'-Phosphoadenylyl sulfate + H2O <=> Adenylyl sulfate + Orthophosphate (R00508, EC 3.1.3.7). Catalysed by bifunctional oligoribonuclease and PAP phosphatase NrnA: DNR44_014135.
- sn-Glycerol 3-phosphate <=> Glycerone phosphate. sn-Glycerol 3-phosphate + NAD+ <=> Glycerone phosphate + NADH + H+ (R00842, EC 1.1.1.94). Catalysed by glycerol-3-phosphate dehydrogenase (NAD(P)+): DNR44_011065.
- sn-Glycerol 3-phosphate <=> Glycerone phosphate. sn-Glycerol 3-phosphate + NADP+ <=> Glycerone phosphate + NADPH + H+ (R00844, EC 1.1.1.94). Catalysed by glycerol-3-phosphate dehydrogenase (NAD(P)+): DNR44_011065.
- sn-Glycerol 3-phosphate <=> Glycerol. ATP + Glycerol <=> ADP + sn-Glycerol 3-phosphate (R00847, EC 2.7.1.30). Catalysed by glycerol kinase: glpK (DNR44_005825), glpK (DNR44_005840), glpK (DNR44_010755).
- sn-Glycerol 3-phosphate <=> Glycerone phosphate. sn-Glycerol 3-phosphate + FAD <=> Glycerone phosphate + FADH2 (R00848, EC 1.1.5.3). Catalysed by glycerol-3-phosphate dehydrogenase: DNR44_005830, DNR44_010760.
- sn-Glycerol 3-phosphate <=> 1-Acyl-sn-glycerol 3-phosphate. Acyl phosphate + sn-Glycerol 3-phosphate <=> 1-Acyl-sn-glycerol 3-phosphate + Orthophosphate (R12241, EC 2.3.1.275). Catalysed by acyl phosphate:glycerol-3-phosphate acyltransferase: DNR44_007060, DNR44_007255, plsY (DNR44_012510).
- 1,2-Diacyl-sn-glycerol <=> Phosphatidate. ATP + 1,2-Diacyl-sn-glycerol <=> ADP + Phosphatidate (R02240, EC 2.7.1.107). Catalysed by diacylglycerol kinase (ATP): DNR44_000910, DNR44_014385, DNR44_015950.
- 1,2-Diacyl-sn-glycerol <=> 3-D-Glucosyl-1,2-diacylglycerol. UDP-glucose + 1,2-Diacyl-sn-glycerol <=> UDP + 3-D-Glucosyl-1,2-diacylglycerol (R02689, EC 2.4.1.315). Catalysed by processive 1,2-diacylglycerol beta-glucosyltransferase: DNR44_011885.
- 3-D-Glucosyl-1,2-diacylglycerol <=> Diglucosyldiacylglycerol. 3-D-Glucosyl-1,2-diacylglycerol + UDP-glucose <=> Diglucosyldiacylglycerol + UDP (R04377, EC 2.4.1.315). Catalysed by processive 1,2-diacylglycerol beta-glucosyltransferase: DNR44_011885.
- Diglucosyldiacylglycerol <=> Glycerophosphoglycoglycerolipid. Phosphatidylglycerol + Diglucosyldiacylglycerol <=> 1,2-Diacyl-sn-glycerol + Glycerophosphoglycoglycerolipid (R05081, EC 2.7.8.20). Catalysed by lipoteichoic acid synthase: DNR44_005770, DNR44_012920, DNR44_016455.
- alpha-Kojibiosyldiacylglycerol <=> Glycerophosphoglycoglycerolipid. Phosphatidylglycerol + alpha-Kojibiosyldiacylglycerol <=> 1,2-Diacyl-sn-glycerol + Glycerophosphoglycoglycerolipid (R10849, EC 2.7.8.20). Catalysed by lipoteichoic acid synthase: DNR44_005770, DNR44_012920, DNR44_016455.
- N-Acetyl-D-glucosamine 6-phosphate <=> D-Glucosamine 6-phosphate. N-Acetyl-D-glucosamine 6-phosphate + H2O <=> D-Glucosamine 6-phosphate + Acetate (R02059, EC 3.5.1.25). Catalysed by N-acetylglucosamine-6-phosphate deacetylase: nagA (DNR44_000220).
- 3-(Methylthio)propanoate <=> 1,2-Dihydroxy-5-(methylthio)pent-1-en-3-one. 1,2-Dihydroxy-5-(methylthio)pent-1-en-3-one + Oxygen <=> 3-(Methylthio)propanoate + Formate + CO (R07363, EC 1.13.11.53). Catalysed by 1,2-dihydroxy-3-keto-5-methylthiopentene dioxygenase: DNR44_004065.

The pathway described above: Metabolic pathways - Planococcus halotolerans
KEGG pathway play01100
